Folate metabolism in Klebsiella pneumoniae subsp pneumoniae KPNIH17
Subsystem of AGORA2 Klebsiella pneumoniae subsp pneumoniae KPNIH17, a genome-scale metabolic model of Klebsiella pneumoniae subsp pneumoniae KPNIH17, version 2.01. It holds 29 reactions and 42 genes.
Reactions are grouped by the subsystem they have in other AGORA2 strains.

1. 4-amino-4-deoxychorismate synthase, EC 2.6.1.85
   chorismate + L-glutamine → 4-amino-4-deoxychorismate + L-glutamate  (cytoplasm)
   Genes: 1128951.3.2096_21.peg or 1128951.3.2423_22.peg

2. 4-aminobenzoate synthase, EC 4.1.3.38
   4-amino-4-deoxychorismate → 4-Aminobenzoate + proton + Pyruvate  (cytoplasm)
   Genes: 1128951.3.3646.peg

3. dihydropteroate synthase, EC 2.5.1.15
   2-Amino-4-hydroxy-6-hydroxymethyl-7,8-dihydropteridine + 4-Aminobenzoate → Dihydropteroate + Water  (cytoplasm)
   Genes: KPNIH17_RS23230 or WP_002918371.1 or WP_002898157.1

4. dihydrofolate synthase, EC 6.3.2.12
   ATP + Dihydropteroate + L-glutamate → ADP + 7,8-Dihydrofolate + proton + hydrogenphosphate  (cytoplasm)
   Genes: 1128951.3.221_11_19.peg

5. dihydrofolate reductase, EC 1.5.1.3
   7,8-Dihydrofolate + Nicotinamide adenine dinucleotide phosphate ⇌ Folate + Nicotinamide adenine dinucleotide phosphate - reduced  (cytoplasm)
   Genes: KPNIH17_RS14905 or WP_002894255.1 or WP_002888320.1 or KPNIH17_RS00250 or KPNIH17_RS18880

6. Dihydrofolate Reductase, EC 1.5.1.3
   7,8-Dihydrofolate + proton + Nicotinamide adenine dinucleotide phosphate - reduced ⇌ Nicotinamide adenine dinucleotide phosphate + 5,6,7,8-Tetrahydrofolate  (cytoplasm)
   Genes: 1128951.3.1764_12.peg

7. 5-Formyltetrahydrofolate:L-glutamate N-formiminotransferase
   5-formyltetrahydrofolate(2-) + L-glutamate ⇌ proton + N-Formyl-L-glutamate + 5,6,7,8-Tetrahydrofolate  (cytoplasm)
   Genes: KPNIH17_RS02480 or WP_002919147.1

8. TetrahydrofolateL-glutamate gamma-ligase (ADP-forming), EC 6.3.2.17
   ATP + L-glutamate + 5,6,7,8-Tetrahydrofolate → ADP + proton + hydrogenphosphate + Tetrahydrofolyl-[Glu](2)  (cytoplasm)
   Genes: 1128951.3.221_11_19.peg

9. Glutamate formiminotransferase (EC 2.1.2.5) @ Glutamate formyltransferase
   5-Formiminotetrahydrofolate + L-glutamate ⇌ N-Formimidoyl-L-glutamate + proton + 5,6,7,8-Tetrahydrofolate  (cytoplasm)
   Genes: KPNIH17_RS02480 or WP_002919147.1

10. Glycine Cleavage System, EC 2.1.2.10
   Glycine + Nicotinamide adenine dinucleotide + 5,6,7,8-Tetrahydrofolate → Carbon dioxide + 5,10-Methylenetetrahydrofolate + Nicotinamide adenine dinucleotide - reduced + Ammonium  (cytoplasm)
   Genes: WP_002909092.1 or WP_004151782.1 or KPNIH17_RS25955 or WP_004152007.1

11. methylenetetrahydrofolate reductase NADPH2, EC 1.5.1.20
   5-Methyltetrahydrofolate + Nicotinamide adenine dinucleotide phosphate ⇌ 2 proton + 5,10-Methylenetetrahydrofolate + Nicotinamide adenine dinucleotide phosphate - reduced  (cytoplasm)
   Genes: KPNIH17_RS08275 or WP_002882952.1

12. Methylenetetrahydrofolate Dehydrogenase (NADP), EC 1.5.1.5
   5,10-Methylenetetrahydrofolate + Nicotinamide adenine dinucleotide phosphate ⇌ 5,10-Methenyltetrahydrofolate + Nicotinamide adenine dinucleotide phosphate - reduced  (cytoplasm)
   Genes: KPNIH17_RS22410 and KPNIH17_RS22410

13. aminomethyltransferase
   5-formyltetrahydrofolate(2-) + proton ⇌ Water + 5,10-Methenyltetrahydrofolate  (cytoplasm)
   Genes: KPNIH17_RS25955 or WP_004152007.1

14. Methenyltetrahydrofolate Cyclohydrolase, EC 3.5.4.9
   Water + 5,10-Methenyltetrahydrofolate ⇌ 10-Formyltetrahydrofolate + proton  (cytoplasm)
   Genes: KPNIH17_RS22410 and KPNIH17_RS22410

15. Folylpolyglutamate Synthetase (10Fthf), EC 6.3.2.17
   10-Formyltetrahydrofolate + ATP + 4 L-glutamate → 10-formyltetrahydrofolate-[Glu](5) + ADP + 3 Water + proton + hydrogenphosphate  (cytoplasm)
   Genes: KPNIH17_RS26555 and KPNIH17_RS26555

16. formyltetrahydrofolate deformylase, EC 3.5.1.10
   10-Formyltetrahydrofolate + Water → Formate + proton + 5,6,7,8-Tetrahydrofolate  (cytoplasm)
   Genes: WP_004151854.1 or KPNIH17_RS13495

17. rxn03005
   N2-Formyl-N1-(5-phospho-D-ribosyl)glycinamide + 2 proton + 5,6,7,8-Tetrahydrofolate ⇌ N1-(5-Phospho-D-ribosyl)glycinamide + Water + 5,10-Methenyltetrahydrofolate  (cytoplasm)
   Genes: WP_004152007.1 or KPNIH17_RS25955

18. dihydropteroate synthase, EC 2.5.1.15
   2-Amino-4-hydroxy-6-hydroxymethyl-7,8-dihydropteridine diphosphate + 4-Aminobenzoate → Dihydropteroate + Diphosphate  (cytoplasm)
   Genes: 1128951.3.899.peg

19. alkaline phosphatase (Dihydroneopterin), EC 3.1.3.1
   7,8-dihydroneopterin 3-triphosphate(4-) + 3 Water → Dihydroneopterin + 2 proton + 3 hydrogenphosphate  (cytoplasm)
   Genes: WP_004232385.1 or KPNIH17_RS21630 or WP_002904854.1 or WP_002904861.1 or WP_002902516.1

20. dihydroneopterin aldolase, EC 4.1.2.25
   Dihydroneopterin → 2-Amino-4-hydroxy-6-hydroxymethyl-7,8-dihydropteridine + glycolaldehyde  (cytoplasm)
   Genes: 1128951.3.766_7.peg

21. 2-amino-4-hydroxy-6-hydroxymethyldihydropteridine diphosphokinase, EC 2.7.6.3
   2-Amino-4-hydroxy-6-hydroxymethyl-7,8-dihydropteridine + ATP → 2-Amino-4-hydroxy-6-hydroxymethyl-7,8-dihydropteridine diphosphate + AMP + proton  (cytoplasm)
   Genes: 1128951.3.4251.peg

22. Meso-diaminopimelate D-dehydrogenase, EC 1.4.1.16
   meso-2,6-Diaminoheptanedioate + Water + Nicotinamide adenine dinucleotide phosphate ⇌ proton + L-2-Amino-6-oxopimelate + Nicotinamide adenine dinucleotide phosphate - reduced + Ammonium  (cytoplasm)
   Genes: 1128951.3.2021.peg

23. Dihydroneopterin triphosphate pyrophosphatase, EC 3.6.1.-
   7,8-dihydroneopterin 3-triphosphate(4-) + Water → Dihydroneopterin monophosphate + proton + Diphosphate  (cytoplasm)

24. Dihydroneopterin monophosphate dephosphorylase, EC 3.6.1.-
   Dihydroneopterin monophosphate + Water → Dihydroneopterin + hydrogenphosphate  (cytoplasm)

25. 5-Formethyltetrahydrofolate Cyclo-Ligase, EC 6.3.3.2
   5-formyltetrahydrofolate(2-) + ATP → ADP + 5,10-Methenyltetrahydrofolate + hydrogenphosphate  (cytoplasm)
   Genes: KPNIH17_RS18140 or WP_002916490.1 or KPNIH17_RS07775 or WP_002905503.1 or WP_002905758.1

26. GTP 7, 8-8, 9-Dihydrolase, EC 3.5.4.16
   GTP + Water → Formamidopyrimidine nucleoside triphosphate  (cytoplasm)
   Genes: KPNIH17_RS27115 or KPNIH17_RS27290 or WP_002912741.1

27. Formamidopyrimidine Nucleoside Triphosphate 7, 8-8, 9-Dihydrolase, EC 3.5.4.16
   Formamidopyrimidine nucleoside triphosphate + Water → 2,5-Diaminopyrimidine nucleoside triphosphate + Formate + proton  (cytoplasm)
   Genes: KPNIH17_RS27115 or KPNIH17_RS27290 or WP_002912741.1

28. GTP 7, 8-8, 9-Dihydrolase, EC 3.5.4.16
   2,5-Diaminopyrimidine nucleoside triphosphate → 2,5-Diamino-6-(5-triphosphoryl-3,4-trihydroxy-2-oxopentyl)- amino-4-oxopyrimidine  (cytoplasm)
   Genes: KPNIH17_RS27115 or KPNIH17_RS27290 or WP_002912741.1

29. 2-Amino-4-Hydroxy-6- (Erythro-1, 2, 3-Trihydroxypropyl) Dihydropteridine Triphosphate 7, 8-8, 9-Dihydrolase, EC 3.5.4.16
   7,8-dihydroneopterin 3-triphosphate(4-) + Water → 2,5-Diamino-6-(5-triphosphoryl-3,4-trihydroxy-2-oxopentyl)- amino-4-oxopyrimidine  (cytoplasm)
   Genes: KPNIH17_RS27115 or WP_002912741.1 or KPNIH17_RS27290

Genes: KPNIH17_RS02480, WP_002919147.1, 1128951.3.3646.peg, 1128951.3.2096_21.peg, 1128951.3.2423_22.peg, WP_004232385.1, KPNIH17_RS21630, WP_002904854.1, WP_002904861.1, WP_002902516.1, 1128951.3.2021.peg, KPNIH17_RS14905, WP_002894255.1, WP_002888320.1, KPNIH17_RS00250, KPNIH17_RS18880, 1128951.3.1764_12.peg, 1128951.3.221_11_19.peg, 1128951.3.766_7.peg, KPNIH17_RS23230, WP_002918371.1, WP_002898157.1, 1128951.3.899.peg, KPNIH17_RS25955, WP_004152007.1, KPNIH17_RS26555, KPNIH17_RS18140, WP_002916490.1, KPNIH17_RS07775, WP_002905503.1, WP_002905758.1, WP_004151854.1, KPNIH17_RS13495, WP_002909092.1, WP_004151782.1, 1128951.3.4251.peg, KPNIH17_RS08275, WP_002882952.1, KPNIH17_RS22410, KPNIH17_RS27115, KPNIH17_RS27290, WP_002912741.1